MGYG000309618.gff (ParkinsonLab/ChickenGIT_modeling): L-valine degradation I
Organism: an organism or community that the file does not name
3 reactions and 1 gene.

1. 2-Methyl-3-oxopropanoate:NAD+ oxidoreductase (CoA-propanoylating) (rxn00671_c0), EC 1.2.1.27
   NAD + CoA + 3-Oxo-2-methylpropanoate => NADH + CO2 + Propionyl-CoA  (cytosol)
   Genes: MGYG000309618_13_11672_13105

2. 3-Oxopropanoate:NAD+ oxidoreductase (decarboxylating, CoA-acetylating) (rxn02424_c0), EC 1.2.1.27
   H2O + NAD + CoA + 3-Oxo-2-methylpropanoate => H+ + NADH + Propionyl-CoA + H2CO3  (cytosol)
   Genes: MGYG000309618_13_11672_13105

3. (S)-Methylmalonate semialdehyde:NAD+ oxidoreductase (CoA-propanoylating) (rxn15094_c0), EC 1.2.1.27
   NAD + CoA + (2S)-2-methyl-3-oxopropanoate => NADH + CO2 + Propionyl-CoA  (cytosol)
   Genes: MGYG000309618_13_11672_13105